Vitamin B6 metabolism in Clostridioides difficile 630
Subsystem of AGORA2 Clostridioides difficile 630, a genome-scale metabolic model of Clostridioides difficile 630, version 2.01. It holds 9 reactions and 12 genes.

reaction | equation | compartment | EC | gene rule | PMID
4HTHRS: 4-Hydroxy-L-threonine synthase | H2O + O-Phospho-4-hydroxy-L-threonine -> 4-Hydroxy-L-threonine + phosphate | cytosol | 4.2.3.1 | thrC or CDIF630_RS11820 | -
HTHRDC: 4-Hydroxy-L-threonine decarboxylase | 4-Hydroxy-L-threonine + H+ <-> 3-Aminopropane-1,2-diol + CO2 | cytosol | - | aspD | -
E4PD: Erythrose 4-phosphate dehydrogenase | D-Erythrose 4-phosphate + H2O + NAD+ <-> 4-Phospho-D-erythronate + 2 H+ + NADH | cytosol | 1.2.1.72 | 272563.8.1855.peg | -
PYDAMK: Pyridoxamine Kinase | ATP + Pyridoxamine -> ADP + H+ + Pyridoxamine 5-phosphate | cytosol | 2.7.1.35 | CDIF630_RS07640 or (CDIF630_RS11825 or thrB) | -
PYAM5POr: Pyridoxamine 5-Phosphate Oxidase | H2O + O2 + Pyridoxamine 5-phosphate -> Hydrogen peroxide + Ammonium + Pyridoxal 5-phosphate | cytosol | 1.4.3.5 | WP_011860716.1 | -
PYDXDH: Pyridoxal Dehydrogenase | H2O + O2 + Pyridoxal -> 4-pyridoxate + Hydrogen peroxide | cytosol | 1.2.3.8 | WP_009897245.1 or WP_011861444.1 or WP_011861447.1 | -
PYDXK: Pyridoxal Kinase | ATP + Pyridoxal -> ADP + H+ + Pyridoxal 5-phosphate | cytosol | 2.7.1.35 | 272563.8.1421_11.peg | -
PYDXNK: Pyridoxine Kinase | ATP + Pyridoxine -> ADP + H+ + Pyridoxine 5-phosphate | cytosol | 2.7.1.35 | CDIF630_RS07640 or (thrB or CDIF630_RS11825) | -
PDX5PO2: pyridoxine 5-phosphate oxidase (anaerboic | NAD+ + Pyridoxine 5-phosphate -> H+ + NADH + Pyridoxal 5-phosphate | cytosol | 1.4.3.5 | - | -

Genes: thrC, CDIF630_RS11820, 272563.8.1855.peg, aspD, WP_011860716.1, CDIF630_RS07640, CDIF630_RS11825, thrB, WP_009897245.1, WP_011861444.1, WP_011861447.1, 272563.8.1421_11.peg